AGORA2 Staphylococcus aureus ST228 16035: Beta-alanine metabolism
Organism: Staphylococcus aureus ST228 16035
4 reactions and 3 genes.

1. Aminobutyraldehyde Dehydrogenase, EC 1.2.1.-, 1.2.1.19, 1.2.1.3
   4-Aminobutanal + H2O + NAD+ -> 4-Aminobutanoate + 2 H+ + NADH  (cytosol)
   Genes: Staphylococcus_aureus_ST228_16035__.RAST.CDS.1964 or Staphylococcus_aureus_ST228_16035__.RAST.CDS.1793
   Rhea 19108; KEGG R02549; MetaNetX MNXR95191

2. 4-Aminobutyraldehyde:nad[c]+ oxidoreductase, EC 1.2.1.3
   4-Aminobutanal + H2O + NADP+ <-> 4-Aminobutanoate + 2 H+ + NADPH  (cytosol)
   Genes: Staphylococcus_aureus_ST228_16035__.RAST.CDS.1964 or Staphylococcus_aureus_ST228_16035__.RAST.CDS.1793
   MetaNetX MNXR14923

3. Aspartate 1-Decarboxylase, EC 4.1.1.11, 4.1.1.15
   L-aspartate + H+ -> beta-alanine + CO2  (cytosol)
   Genes: 1075079.3.2432.peg
   Rhea 19500; KEGG R00489; MetaNetX MNXR96077

4. Beta-Aminopropion Aldehyde:NAD+ Oxidoreductase
   beta-Aminopropion aldehyde + H2O + NAD+ -> beta-alanine + 2 H+ + NADH  (cytosol)
   Genes: Staphylococcus_aureus_ST228_16035__.RAST.CDS.1964 or Staphylococcus_aureus_ST228_16035__.RAST.CDS.1793
   MetaNetX MNXR95891

Genes: Staphylococcus_aureus_ST228_16035__.RAST.CDS.1964, Staphylococcus_aureus_ST228_16035__.RAST.CDS.1793, 1075079.3.2432.peg